MetaCyc:glycolysis II (from fructose 6-phosphate) in Arabidopsis thaliana
Subsystem of Model Exported from COBRA Toolbox (emilpaulitz/PCM), a genome-scale metabolic model of Arabidopsis thaliana. It holds 8 reactions and 20 genes.

- 2-Phosphoglycerate <-> H2O, water + Phosphoenolpyruvate in the chloroplast. 2-phospho-D-glycerate hydro-lyase (phosphoenolpyruvate-forming) (EC 4.2.1.11), encoded by HYC85_029980 or lcl_JACBKZ010000014.1_prot_KAF5933809.1_2316.
- H2O, water + Fructose 1,6-bisphosphate -> Orthophosphate + 2 H+, proton + D-Fructose 6-phosphate in the chloroplast. D-Fructose-1,6-bisphosphate 1-phosphohydrolase (EC 3.1.3.11), encoded by HYC85_022043 or lcl_JACBKZ010000010.1_prot_KAF5940876.1_1094.
- Adenosine 5-triphosphate + H+, proton + D-Fructose 6-phosphate -> Adenosine 5-diphosphate + Fructose 1,6-bisphosphate in the chloroplast. ATP:D-fructose-6-phosphate 1-phosphotransferase (EC 2.7.1.11), encoded by HYC85_000984 or HYC85_017407 or lcl_JACBKZ010000001.1_prot_KAF5959775.1_859.
- Adenosine 5-triphosphate + 3-Phosphoglycerate <-> Adenosine 5-diphosphate + 3-Phospho-D-glyceroyl phosphate in the chloroplast. ATP:3-phospho-D-glycerate 1-phosphotransferase (EC 2.7.2.3), encoded by HYC85_014955 or lcl_JACBKZ010000005.1_prot_KAF5949518.1_282 or lcl_JACBKZ010000006.1_prot_KAF5948998.1_1842.
- Adenosine 5-diphosphate + Phosphoenolpyruvate + H+, proton -> Adenosine 5-triphosphate + Pyruvate in the chloroplast. Pyr kinase (EC 2.7.1.40), encoded by (PKp3 and (lcl_JACBKZ010000001.1_prot_KAF5962171.1_3255 or lcl_JACBKZ010000004.1_prot_KAF5951394.1_274)) or ((lcl_JACBKZ010000001.1_prot_KAF5962171.1_3255 or lcl_JACBKZ010000004.1_prot_KAF5951394.1_274) and lcl_JACBKZ010000006.1_prot_KAF5947582.1_426).
- H2O, water + Adenosine 5-triphosphate + Pyruvate -> Orthophosphate + Adenosine 5-monophosphate + Phosphoenolpyruvate + 2 H+, proton in the chloroplast. ATP:pyruvate,water phosphotransferase (EC 2.7.9.2), encoded by GRMZM2G412611_T01.CDS. Evidence and GPR from Uniprot or BRENDA
- Fructose 1,6-bisphosphate <-> 4 H+, proton + Dihydroxyacetone phosphate + Glyceraldehyde 3-phosphate in the chloroplast. D-fructose-1,6-bisphosphate D-glyceraldehyde-3-phosphate-lyase (glycerone-phosphate-forming) (EC 4.1.2.13), encoded by lcl_JACBKZ010000007.1_prot_KAF5945205.1_240 or lcl_JACBKZ010000007.1_prot_KAF5945539.1_574 or lcl_JACBKZ010000010.1_prot_KAF5940358.1_576.
- Glyceraldehyde 3-phosphate <-> Dihydroxyacetone phosphate in the chloroplast. D-glyceraldehyde-3-phosphate aldose-ketose-isomerase (EC 5.3.1.1), encoded by HYC85_009552 or HYC85_029508.